SRR9206206.asm1 (Gibbons-Lab/2021_microbiome_course_data): Reactions with no subsystem
Organism: an organism or community that the file does not name
45 reactions and 34 genes.

1. Aryl alcohol dehydrogenase (AALDH)
   NADH + Phenylacetaldehyde <-> NAD+ + Phenylethyl alcohol  (cytosol)
   Genes: k141_1015_117

2. Phosphoadenylyl selenate reductase  thioredoxin (ADSELR)
   3'-Phosphoadenylylselenate + Reduced thioredoxin -> 2 H+ + Adenosine 3',5'-bisphosphate + Selenite + Oxidized thioredoxin  (cytosol)
   Genes: k141_814_200 or k141_907_341

3. Phosphomethylpyrimidine synthase (AHMMPS2)
   5-amino-1-(5-phospho-D-ribosyl)imidazole + S-Adenosyl-L-methionine -> 4-Amino-2-methyl-5-phosphomethylpyrimidine + Carbon monoxide + 5'-Deoxyadenosine + Formate + H+ + L-Methionine  (cytosol)
   Genes: k141_1649_41

4. 4-amino-5-hydroxymethyl-2-methylpyrimidine 5-phosphotransferase (ATP) (AHMMPDPT)
   4-Amino-2-methyl-5-phosphomethylpyrimidine + ATP -> 2-Methyl-4-amino-5-hydroxymethylpyrimidine diphosphate + ADP + H+  (cytosol)

5. Biomass reaction (Growth)
   0.000223 10-Formyltetrahydrofolate + 0.513689 L-Alanine + 0.000223 S-Adenosyl-L-methionine + 0.295792 L-Arginine + 0.241055 L-Asparagine + 0.241055 L-Aspartate + 54.1248 ATP + 0.005205 Calcium + 0.005205 Chloride + 0.000576 CoA + 0.0001 Co2+ + 0.133508 CTP + 0.000709 Copper + 0.09158 L-Cysteine + 0.026166 DATP + 0.027017 DCTP + 0.027017 DGTP + 0.026166 DTTP + 0.000223 FAD + 0.006715 Fe2+ + 0.007808 Iron (Fe3+) + 0.26316 L-Glutamine + 0.26316 L-Glutamate + 0.612638 Glycine + 0.215096 GTP + 48.6015 H2O + 0.094738 L-Histidine + 0.290529 L-Isoleucine + 0.195193 Potassium + 0.450531 L-Leucine + 0.343161 L-Lysine + 0.153686 L-Methionine + 0.008675 Magnesium + 0.000223 5,10-Methylenetetrahydrofolate + 0.000691 Manganese + 0.0001 Menaquinol 8 + 0.001831 NAD+ + 0.000447 NADP+ + 0.185265 L-Phenylalanine + 0.221055 L-Proline + 0.000223 Pyridoxal 5'-phosphate + 0.000223 Riboflavin C17H20N4O6 + 0.215792 L-Serine + 0.004338 Sulfate + 0.000223 5,6,7,8-Tetrahydrofolate + 0.000223 Thiamine diphosphate + 0.253687 L-Threonine + 0.056843 L-Tryptophan + 0.137896 L-Tyrosine + 0.1 Undecaprenyl-diphospho-N-acetylmuramoyl-(N-acetylglucosamine)-L-ala-D-glu-meso-2,6-diaminopimeloyl-D-ala-D-ala + 0.144104 UTP + 0.423162 L-Valine + 0.000341 Zinc -> 53.95 ADP + 53.95 H+ + 53.9457 Phosphate + 0.773903 Diphosphate  (cytosol)

6. Anthranilate synthase (NH3) (ANSN)
   Chorismate + Ammonia -> Anthranilate + H2O + Pyruvate  (cytosol)
   Genes: k141_1825_67 and k141_1825_68

7. Pyruvate acetaldehydetransferase (decarboxylating) (ACLSa_1)
   2 H+ + Pyruvate + Thiamine diphosphate -> 2-(alpha-Hydroxyethyl)thiamine diphosphate + CO2  (cytosol)
   Genes: k141_431_30 and k141_615_66

8. 2-aceto-2-hydroxybutanoate synthase (ACHBS2)
   2-(alpha-Hydroxyethyl)thiamine diphosphate + 2-Oxobutanoate -> (S)-2-Aceto-2-hydroxybutanoate + H+ + Thiamine diphosphate  (cytosol)
   Genes: k141_431_30 and k141_615_66

9. PDC
   2-(alpha-Hydroxyethyl)thiamine diphosphate <-> Acetaldehyde + Thiamine diphosphate  (cytosol)

10. Acetolactate synthase (ACLSb_1)
   2-(alpha-Hydroxyethyl)thiamine diphosphate + Pyruvate -> (S)-2-Acetolactate + H+ + Thiamine diphosphate  (cytosol)
   Genes: k141_431_30 and k141_615_66

11. L-alanine dehydrogenase (ALAD_L2)
   2 H+ + NADH + Ammonia + Pyruvate -> L-Alanine + H2O + NAD+  (cytosol)
   Genes: k141_1427_43

12. L-aspartate oxidase (deaminating; oxaloacetate) (ASPO5_2)
   L-Aspartate + H2O + O2 -> Hydrogen peroxide + H+ + Ammonia + Oxaloacetate  (cytosol)
   Genes: k141_289_34

13. Catalase  periplasm (CATpp)
   2 Hydrogen peroxide -> 2 H2O + O2  (periplasm)
   Genes: k141_1399_11

14. CTP synthase (NH3) (CTPS1_2)
   ATP + Ammonia + UTP -> ADP + CTP + H+ + Phosphate  (cytosol)
   Genes: k141_1825_10

15. FGFT
   N2-Formyl-N1-(5-phospho-D-ribosyl)glycinamide + 2 H+ + 5,6,7,8-Tetrahydrofolate -> N1-(5-Phospho-D-ribosyl)glycinamide + H2O + 5,10-Methenyltetrahydrofolate  (cytosol)
   Genes: k141_1635_144 or k141_1649_97

16. Flavodoxin reductase (NADPH) (FLDR), EC 1.19.1.1
   Flavodoxin (oxidized) - obsolete + H+ + NADPH -> Flavodoxin (reduced) - obsolete + NADP+  (cytosol)
   Genes: k141_1825_83 or k141_954_31
   KEGG R11485; MetaNetX MNXR99598

17. Aldose 1 epimerase (GALM)
   D-Galactose <-> Alpha D galactose  (cytosol)
   Genes: k141_939_7

18. Galactokinase (GALK2)
   Alpha D galactose + ATP -> ADP + Alpha-D-Galactose 1-phosphate + H+  (cytosol)
   Genes: k141_939_9

19. Glutamine synthetase (GLNS_1)
   ATP + L-Glutamate + Ammonia -> ADP + L-Glutamine + Phosphate  (cytosol)
   Genes: k141_1649_245 or k141_1825_58

20. Glutamyl tRNA synthetase (GLUTRS_2)
   ATP + L-Glutamate + TRNA (Glu) -> AMP + L-Glutamyl-tRNA(Glu) + Diphosphate  (cytosol)
   Genes: k141_823_77

21. Histidinol dehydrogenase (HISTDa_1)
   L-Histidinol + NAD+ -> 2 H+ + L-Histidinal + NADH  (cytosol)
   Genes: k141_907_323

22. Histidinal dehydrogenase (HISTDb_1)
   H2O + L-Histidinal + NAD+ -> H+ + L-Histidine + NADH  (cytosol)
   Genes: k141_907_323

23. Hydroxymethylbilane synthase (HMBS_1)
   H2O + 4 Porphobilinogen -> 4 H+ + Hydroxymethylbilane + 4 Ammonia  (cytosol)

24. 2C-methyl-D-erythritol 2,4 cyclodiphosphate dehydratase (FRDX) (MECDPDH3_syn)
   2-C-methyl-D-erythritol 2,4-cyclodiphosphate + 2 Reduced ferredoxin + H+ -> 2 Oxidized ferredoxin + 1-hydroxy-2-methyl-2-(E)-butenyl 4-diphosphate + H2O  (cytosol)
   Genes: k141_1700_43

25. NADH peroxidase (NADHPO), EC 1.11.1.1
   Hydrogen peroxide + H+ + NADH -> 2 H2O + NAD+  (cytosol)
   Genes: k141_1403_16 or (k141_1635_70 and k141_1635_71)
   Rhea 18509, 18510; KEGG R00090; MetaNetX MNXR101879

26. NADH oxidase (NOX), EC 1.6.3.1, 1.6.3.3
   H+ + NADH + O2 -> Hydrogen peroxide + NAD+  (cytosol)
   Genes: k141_1403_16
   Rhea 11264, 11265; KEGG R07171; MetaNetX MNXR102010

27. Naphthoate synthase a (NPHSa)
   H+ + O-Succinylbenzoyl-CoA -> 1,4-Dihydroxy-2-naphthoyl-CoA + H2O  (cytosol)
   Genes: k141_907_204

28. Naphthoate synthase b (NPHSb)
   1,4-Dihydroxy-2-naphthoyl-CoA + H2O -> CoA + 1,4-Dihydroxy-2-naphthoate + H+  (cytosol)

29. Pyrodoxine-5-phosphate synthase a (PDX5PSa)
   NAD+ + O-Phospho-4-hydroxy-L-threonine -> 2-Amino-3-oxo-4-phosphonooxybutyrate + H+ + NADH  (cytosol)
   Genes: k141_1792_84

30. Pyrodoxine-5-phosphate synthase b (PDX5PSb)
   2-Amino-3-oxo-4-phosphonooxybutyrate + H+ -> 3-Amino-2-oxopropyl phosphate + CO2  (cytosol)

31. Pyrodoxine-5-phosphate synthase c (PDX5PSc)
   3-Amino-2-oxopropyl phosphate + 1-deoxy-D-xylulose 5-phosphate <-> 2 H2O + H+ + Pyridoxine 5'-phosphate + Phosphate  (cytosol)
   Genes: k141_1203_48

32. Prenyl transferase (PREN)
   Farnesyl diphosphate + 4 Isopentenyl diphosphate -> All-trans-Heptaprenyl diphosphate + 4 Diphosphate  (cytosol)
   Genes: k141_457_70

33. Tryptophan synthase (TRPS3_1)
   C'-(3-Indolyl)-glycerol 3-phosphate -> Glyceraldehyde 3-phosphate + Indole  (cytosol)
   Genes: k141_1825_66 and k141_1825_72

34. Tryptophan synthase (TRPS2_1)
   Indole + L-Serine <-> H2O + L-Tryptophan  (cytosol)
   Genes: k141_1825_66 and k141_1825_72

35. Aromatic amino acid aminotransferase phenylalanine (araphe3)
   Indolepyruvate + L-Phenylalanine <-> Phenylpyruvate + L-Tryptophan  (cytosol)
   Genes: k141_514_11

36. Aromatic amino acid aminotransferase phenylalanine (araphe1)
   4-Methyl-2-oxopentanoate + L-Phenylalanine <-> L-Leucine + Phenylpyruvate  (cytosol)
   Genes: k141_514_11

37. Aromatic amino acid aminotransferase tryptophan (aratry1)
   4-Methyl-2-oxopentanoate + L-Tryptophan <-> Indolepyruvate + L-Leucine  (cytosol)
   Genes: k141_514_11

38. Aromatic amino acid aminotransferase tryptophan (aratry2)
   (S)-3-Methyl-2-oxopentanoate + L-Tryptophan <-> L-Isoleucine + Indolepyruvate  (cytosol)
   Genes: k141_514_11

39. Aromatic amino acid aminotransferase phenylalanine (araphe2)
   (S)-3-Methyl-2-oxopentanoate + L-Phenylalanine <-> L-Isoleucine + Phenylpyruvate  (cytosol)
   Genes: k141_514_11

40. Aromatic amino acid aminotransferase tyrosine (aratyr2)
   (S)-3-Methyl-2-oxopentanoate + L-Tyrosine <-> 3-(4-Hydroxyphenyl)pyruvate + L-Isoleucine  (cytosol)
   Genes: k141_514_11

41. Aromatic amino acid aminotransferase tyrosine (aratyr1)
   4-Methyl-2-oxopentanoate + L-Tyrosine <-> 3-(4-Hydroxyphenyl)pyruvate + L-Leucine  (cytosol)
   Genes: k141_514_11

42. Aromatic amino acid aminotransferase tyrosine (aratyr3)
   Phenylpyruvate + L-Tyrosine <-> 3-(4-Hydroxyphenyl)pyruvate + L-Phenylalanine  (cytosol)
   Genes: k141_514_11

43. Aromatic amino acid aminotransferase tyrosine (aratyr4)
   Indolepyruvate + L-Tyrosine <-> 3-(4-Hydroxyphenyl)pyruvate + L-Tryptophan  (cytosol)
   Genes: k141_514_11

44. Glycine oxidoreductase (NADH) (GOR1)
   Glyoxylate + 2 H+ + NADH + Ammonia -> Glycine + H2O + NAD+  (cytosol)
   Genes: k141_1427_43

45. Glycine oxidase (GOX)
   Glycine + H2O + O2 -> Glyoxylate + Hydrogen peroxide + H+ + Ammonia  (cytosol)
   Genes: k141_1649_42

Genes: k141_1015_117, k141_431_30, k141_615_66, k141_814_200, k141_907_341, k141_1649_41, k141_1427_43, k141_1825_67, k141_1825_68, k141_289_34, k141_1399_11, k141_1825_10, k141_1635_144, k141_1649_97, k141_1825_83, k141_954_31, k141_939_9, k141_939_7, k141_1649_245, k141_1825_58, k141_823_77, k141_1649_42, k141_907_323, k141_1700_43, k141_1403_16, k141_1635_70, k141_1635_71, k141_907_204, k141_1792_84, k141_1203_48, k141_457_70, k141_1825_66, k141_1825_72, k141_514_11